Model Exported from COBRA Toolbox (NiravBhattLab/Agenti_AI_for_COBRA): Tyrosine Tryptophan and Phenylalanine Metabolism
Organism: Lactococcus cremoris subsp. cremoris MG1363
3 reactions.

- H2O + Phosphoenolpyruvate + D Erythrose 4 phosphate => Phosphate + 2 Dehydro 3 deoxy D arabino heptonate 7 phosphate in the cytoplasm. 3 deoxy D arabino heptulosonate 7 phosphate synthetase, no gene assigned.
- 3_Dehydroquinate <=> H2O + 3_Dehydroshikimate in the cytoplasm. 3 dehydroquinate dehydratase, no gene assigned.
- H + Nicotinamide adenine dinucleotide phosphate reduced + 3_Dehydroshikimate <=> NADP+ + Shikimate in the cytoplasm. shikimate dehdrogenase, no gene assigned.